Cardiolipin Biosynthesis CL(14:1(9Z)/15:0/15:1(9Z)/24:1(11Z)) (PW010760)

Organism: Saccharomyces cerevisiae S288C
Source: YMDB

Proteins:
Probable 1-acyl-sn-glycerol-3-phosphate acyltransferase (SLC1, YDL052C, P33333); Glycerol-3-phosphate O-acyltransferase 1 (GPT1, YBL011W, P32784); Glycerol-3-phosphate O-acyltransferase 2 (GPT2, YKR067W, P36148); Lysophospholipid acyltransferase (ALE1, YOR175C, Q08548); CDP-diacylglycerol--glycerol-3-phosphate 3-phosphatidyltransferase (PGS1, YCL004W, P25578); Phosphatidate cytidylyltransferase (CDS1, YBR029C, P38221); Cardiolipin synthase (CRD1, YDL142C, Q07560); Lipase 5 (TGL5, YOR081C, Q12043); Lipase 4 (TGL4, YKR089C, P36165); Phosphatidylglycerophosphatase GEP4, mitochondrial (GEP4, YHR100C, P38812); Taz1p (N1NWI7); Cld1p (N1P9W4); Mitochondrial distribution and morphology protein 35 (MDM35, YKL053C-A, O60200); Mitochondrial distribution and morphology protein 10 (MDM10, YAL010C, P18409); Maintenance of mitochondrial morphology protein 1 (MMM1, YLL006W, P41800); Mitochondrial distribution and morphology protein 34 (MDM34, YGL219C, P53083); Phosphatidate cytidylyltransferase, mitochondrial (TAM41, YGR046W, P53230); Protein UPS1, mitochondrial (UPS1, YLR193C, Q05776); Lysophosphatidic acid:oleoyl-CoA acyltransferase 1 (LOA1, YPR139C, Q06508); Mitochondrial distribution and morphology protein 12 (MDM12, YOL009C, Q92328)

Metabolites:
Coenzyme A; Glycerol 3-phosphate; Pyrophosphate; LPA(16:0/0:0); Cytidine triphosphate; Palmityl-CoA; Dihydroxyacetone phosphate; Cytidine monophosphate; NADPH; NADP; hexadec-2-enoyl-CoA; palmitoyl-CoA; hydron; water; phosphate; PA(16:0/16:1(9Z)); CL(14:1(9Z)/15:0/15:1(9Z)/24:1(11Z)); 1-MLCL(0:0/14:1(9Z)/15:0/15:1(9Z)); 2-MLCL(14:1(9Z)/15:0/15:1(9Z)/0:0); CDP-DG(14:1(9Z)/15:0); CDP-DG(15:1(9Z)/24:1(11Z)); PA(14:1(9Z)/15:0); PGP(16:0/16:0); PG(16:0/16:0); Glycerone phosphate

Reactions of these enzymes among the pathway's metabolites:
1. PA(14:1(9Z)/15:0) + Hydrogen Ion + Cytidine triphosphate => Pyrophosphate + CDP-DG(14:1(9Z)/15:0); enzyme: Phosphatidate cytidylyltransferase (CDS1), Phosphatidate cytidylyltransferase, mitochondrial (TAM41)
2. CDP-DG(14:1(9Z)/15:0) + Glycerol 3-phosphate => PGP(16:0/16:0) + Hydrogen Ion + Cytidine monophosphate; enzyme: CDP-diacylglycerol--glycerol-3-phosphate 3-phosphatidyltransferase (PGS1)
3. PGP(16:0/16:0) + water => phosphate + PG(16:0/16:0); enzyme: Phosphatidylglycerophosphatase GEP4, mitochondrial (GEP4)
4. PG(16:0/16:0) + CDP-DG(15:1(9Z)/24:1(11Z)) => Cytidine monophosphate + Hydrogen Ion + CL(14:1(9Z)/15:0/15:1(9Z)/24:1(11Z)); enzyme: Cardiolipin synthase (CRD1)
5. CL(14:1(9Z)/15:0/15:1(9Z)/24:1(11Z)) => 1-MLCL(0:0/14:1(9Z)/15:0/15:1(9Z)); enzyme: Cld1p (N1P9W4)
6. 2-MLCL(14:1(9Z)/15:0/15:1(9Z)/0:0) => CL(14:1(9Z)/15:0/15:1(9Z)/24:1(11Z)); enzyme: Taz1p (N1NWI7)